blankName (QuantitativeBiology/ai-hackathon-humangem): Ubiquinone synthesis
Organism: Homo sapiens
10 reactions and 3 genes.

- 4-hydroxyphenylpyruvate + H+ + NADH → NAD+ + 4-hydroxyphenyllactate in the mitochondria. 3- (4-Hydroxyphenyl-)Lactate Formation, no gene assigned. PMID 11583838, 12232327. MetaNetX MNXR94842.
- 4-hydroxyphenyllactate → H2O + 4-coumarate in the mitochondria. 4-Hydroxycinnamate Formation, no gene assigned. PMID 11583838, 12232327. MetaNetX MNXR104661.
- ATP + CoA + 4-coumarate → AMP + PPi + 4-coumaroyl-CoA in the mitochondria. P-Coumaroyl Coenzyme A Formation (EC 6.2.1.12), no gene assigned. PMID 11583838, 12232327. MetaNetX MNXR94998.
- CoA + H2O + NAD+ + 4-coumaroyl-CoA → acetyl-CoA + H+ + NADH + 4-hydroxybenzoyl-CoA in the mitochondria. 4-Hydroxybenzoyl Coenzyme A Formation, no gene assigned. PMID 11583838, 12232327. MetaNetX MNXR95010.
- H2O + 4-hydroxybenzoyl-CoA → 4-hydroxybenzoate + CoA + H+ in the mitochondria. 4-Hydroxybenzoate Formation, no gene assigned. PMID 11583838, 12232327. Rhea 11949, 11948; MetaNetX MNXR95011.
- 3-decaprenyl-4-hydroxybenzoate + H+ + NADH + O2 → 3,4-dihydroxy-5-all-trans-decaprenylbenzoate + H2O + NAD+ in the mitochondria. Hydroxylation of 3-Decaprenyl-4-Hydroxybenzoate (NADH), no gene assigned. PMID 11051212. MetaNetX MNXR94864.
- 2-methoxy-6-(all-trans-decaprenyl)phenol + O2 → H2O + 2-Decaprenyl-6-Methoxy-1,4-Benzoquinone in the mitochondria. Ubiquinone Biosynthesis Monooxgenase Coq6, encoded by COQ6. PMID 11051212, 1965190, 7380842. MetaNetX MNXR96852.
- SAM + 2-Decaprenyl-6-Methoxy-1,4-Benzoquinone → H+ + SAH + 2-Decaprenyl-6-Methoxy-3-Methyl-1,4-Benzoquinone in the mitochondria. Ubiquinone Biosynthesis Methyltransferase Coq5, no gene assigned. PMID 10777520, 1965190, 7380842. MetaNetX MNXR96851.
- H+ + NADPH + O2 + 2-Decaprenyl-6-Methoxy-3-Methyl-1,4-Benzoquinone → H2O + NADP+ + 2-Decaprenyl-5-Hydroxy-6-Methoxy-3-Methyl-1,4-Benzoquinone in the mitochondria. Ubiquinone Biosynthesis Coq7 (EC 3.1.1.1), encoded by COQ7. PMID 11051212, 1965190, 7380842. MetaNetX MNXR96853.
- SAM + 2-Decaprenyl-5-Hydroxy-6-Methoxy-3-Methyl-1,4-Benzoquinone → H+ + SAH + ubiquinone in the mitochondria. Methyltransferase Coq3, encoded by COQ3. PMID 10777520, 11051212, 1965190, 7380842. MetaNetX MNXR96850.